Cardiolipin Biosynthesis CL(14:0/18:1(9Z)/20:5(5Z,8Z,11Z,14Z,17Z)/16:1(9Z)) (PW277170)

Organism: Mus musculus
Category: Metabolic
Propagated by homology from PW202669

Description:
Cardiolipin (CL) is an important component of the inner mitochondrial membrane where it constitutes about 20% of the total lipid composition. It is essential for the optimal function of numerous enzymes that are involved in mitochondrial energy metabolism (Wikipedia). Cardiolipin biosynthesis occurs mainly in the mitochondria, but there also exists an alternative synthesis route for CDP-diacylglycerol that takes place in the endoplasmic reticulum. This second route may supplement this pathway. All membrane-localized enzymes are coloured dark green in the image. First, dihydroxyacetone phosphate (or glycerone phosphate) from glycolysis is used by the cytosolic enzyme glycerol-3-phosphate dehydrogenase [NAD(+)] to synthesize sn-glycerol 3-phosphate. Second, the mitochondrial outer membrane enzyme glycerol-3-phosphate acyltransferase esterifies an acyl-group to the sn-1 position of sn-glycerol 3-phosphate to form 1-acyl-sn-glycerol 3-phosphate (lysophosphatidic acid or LPA). Third, the enzyme 1-acyl-sn-glycerol-3-phosphate acyltransferase converts LPA into phosphatidic acid (PA or 1,2-diacyl-sn-glycerol 3-phosphate) by esterifying an acyl-group to the sn-2 position of the glycerol backbone. PA is then transferred to the inner mitochondrial membrane to continue cardiolipin synthesis. Fourth, magnesium-dependent phosphatidate cytidylyltransferase catalyzes the conversion of PA into CDP-diacylglycerol. Fifth, CDP-diacylglycerol--glycerol-3-phosphate 3-phosphatidyltransferase synthesizes phosphatidylglycerophosphate (PGP). Sixth, phosphatidylglycerophosphatase and protein-tyrosine phosphatase dephosphorylates PGP to form phosphatidylglycerol (PG). Last, cardiolipin synthase catalyzes the synthesis of cardiolipin by transferring a phosphatidyl group from a second CDP-diacylglycerol to PG. It requires a divalent metal cation cofactor.

Reactions among these elements:
1. Dihydroxyacetone phosphate + NADH => Glycerol 3-phosphate + NAD; enzyme: Glycerol-3-phosphate dehydrogenase [NAD(+)], cytoplasmic (Gpd1)
2. CDP-DG(14:0/18:1(9Z)) + Glycerol 3-phosphate => PGP(14:0/18:1(9Z)) + Cytidine monophosphate; enzyme: CDP-diacylglycerol--glycerol-3-phosphate 3-phosphatidyltransferase, mitochondrial
3. Tetradecanoyl-CoA  + Glycerol 3-phosphate => Coenzyme A + LysoPA(14:0/0:0); enzyme: Glycerol-3-phosphate acyltransferase (Gpam), glycerol-3-phosphate acyltransferase
4. LysoPA(14:0/0:0) + Oleoyl-CoA => Coenzyme A + PA(14:0/18:1(9Z)); enzyme: 1-Acyl-sn-glycerol-3-phosphate acyltransferase epsilon

Proteins:
Glycerol-3-phosphate dehydrogenase [NAD(+)], cytoplasmic (Gpd1, P13707); Glycerol-3-phosphate dehydrogenase [NAD(+)], cytoplasmic (Gpd1, Q5DTS5); 1-Acyl-sn-glycerol-3-phosphate acyltransferase epsilon (Agpat5, Q9D1E8); 1-acyl-sn-glycerol-3-phosphate acyltransferase epsilon (Agpat5, Q8CGN6); Phosphatidate cytidylyltransferase 2 (Cds2, Q99L43); Phosphatidate cytidylyltransferase 2 (Cds2, Q6NSU1); CDP-diacylglycerol--glycerol-3-phosphate 3-phosphatidyltransferase, mitochondrial (Pgs1, Q8BHF7); CDP-diacylglycerol--glycerol-3-phosphate 3-phosphatidyltransferase, mitochondrial (Pgs1, Q8R4R7); Phosphatidylglycerophosphatase and protein-tyrosine phosphatase 1 (Ptpmt1, Q66GT5); Phosphatidylglycerophosphatase and protein-tyrosine phosphatase 1 (Ptpmt1, Q9D622); Glycerol-3-phosphate acyltransferase; Cardiolipin synthase

Genes in the diagram:
Gpam, Crls1

Metabolites:
CDP-DG(14:0/18:1(9Z)); Coenzyme A; Cytidine monophosphate; Cytidine triphosphate; Dihydroxyacetone phosphate; Glycerol 3-phosphate; Hydrogen Ion; LysoPA(14:0/0:0); NAD; NADH; Oleoyl-CoA; PA(14:0/18:1(9Z)); PG(16:0/16:0); PGP(14:0/18:1(9Z)); Phosphate; Pyrophosphate; Tetradecanoyl-CoA ; Water